A KEGG organism pathway
Organism: Calothrix sp. PCC 7507 (Prokaryotes > Bacteria > Cyanobacteriota > Calothrix)
Genes are placed on KEGG's reference pathway by orthology. The organism may not use every step.

## Reaction sequence 1
(1) Pimeloyl-[acyl-carrier protein] => 8-Amino-7-oxononanoate. Pimeloyl-[acyl-carrier protein] + L-Alanine <=> 8-Amino-7-oxononanoate + Acyl-carrier protein + CO2 (R10124, EC 2.3.1.47). Catalysed by 8-amino-7-oxononanoate synthase: Cal7507_4926.
(2) New starting compound: Pimeloyl-CoA => 8-Amino-7-oxononanoate. Pimeloyl-CoA + L-Alanine <=> 8-Amino-7-oxononanoate + CoA + CO2 (R03210, EC 2.3.1.47). Catalysed by 8-amino-7-oxononanoate synthase: Cal7507_4926.
(3) 8-Amino-7-oxononanoate => 8-Amino-7-(carboxyamino)nonanoate. 8-Amino-7-oxononanoate + Protein lysine + CO2 <=> 8-Amino-7-(carboxyamino)nonanoate + [Protein]-(S)-2-amino-6-oxohexanoate (R12935, EC 2.6.1.121). Catalysed by 8-amino-7-oxononanoate carboxylating dehydrogenase: Cal7507_6097.
(4) 8-Amino-7-(carboxyamino)nonanoate => Dethiobiotin. 8-Amino-7-(carboxyamino)nonanoate + ATP <=> Dethiobiotin + ADP + Orthophosphate (R12934, EC 6.3.3.3). Catalysed by dethiobiotin synthetase: Cal7507_1957.
(5) Dethiobiotin => Biotin. Dethiobiotin + Sulfur donor + 2 S-Adenosyl-L-methionine + 2 e- + 2 H+ <=> Biotin + 2 L-Methionine + 2 5'-Deoxyadenosine (R01078, EC 2.8.1.6). Catalysed by biotin synthase: Cal7507_5174.

## Reaction sequence 2 (genes listed for only part of it)
(1) Malonyl-[acyl-carrier protein] => Malonyl-[acp] methyl ester. Reaction R09543. No gene is listed for this step.
(2) Malonyl-[acp] methyl ester => 3-Ketoglutaryl-[acp] methyl ester. Malonyl-[acp] methyl ester + Malonyl-[acyl-carrier protein] <=> 3-Ketoglutaryl-[acp] methyl ester + CO2 + Acyl-carrier protein (R10115, EC 2.3.1.179). Catalysed by 3-oxoacyl-[acyl-carrier-protein] synthase II: Cal7507_4988, Cal7507_5113.
(3) 3-Ketoglutaryl-[acp] methyl ester => 3-Hydroxyglutaryl-[acp] methyl ester. 3-Ketoglutaryl-[acp] methyl ester + NADPH + H+ <=> 3-Hydroxyglutaryl-[acp] methyl ester + NADP+ (R10116, EC 1.1.1.100). Catalysed by 3-oxoacyl-[acyl-carrier protein] reductase: Cal7507_1099.
(4) 3-Hydroxyglutaryl-[acp] methyl ester => Enoylglutaryl-[acp] methyl ester. 3-Hydroxyglutaryl-[acp] methyl ester <=> Enoylglutaryl-[acp] methyl ester + H2O (R10117, EC 4.2.1.59). Catalysed by 3-hydroxyacyl-[acyl-carrier-protein] dehydratase: Cal7507_3585.
(5) Enoylglutaryl-[acp] methyl ester => Glutaryl-[acp] methyl ester. Enoylglutaryl-[acp] methyl ester + NADPH + H+ <=> Glutaryl-[acp] methyl ester + NADP+ (R10118, EC 1.3.1.10). Catalysed by enoyl-[acyl-carrier protein] reductase I: Cal7507_2628.
(6) Glutaryl-[acp] methyl ester => 3-Ketopimeloyl-[acp] methyl ester. Glutaryl-[acp] methyl ester + Malonyl-[acyl-carrier protein] <=> 3-Ketopimeloyl-[acp] methyl ester + CO2 + Acyl-carrier protein (R10119, EC 2.3.1.179). Catalysed by 3-oxoacyl-[acyl-carrier-protein] synthase II: Cal7507_4988, Cal7507_5113.
(7) 3-Ketopimeloyl-[acp] methyl ester => 3-Hydroxypimeloyl-[acp] methyl ester. 3-Ketopimeloyl-[acp] methyl ester + NADPH + H+ <=> 3-Hydroxypimeloyl-[acp] methyl ester + NADP+ (R10120, EC 1.1.1.100). Catalysed by 3-oxoacyl-[acyl-carrier protein] reductase: Cal7507_1099.
(8) 3-Hydroxypimeloyl-[acp] methyl ester => Enoylpimeloyl-[acp] methyl ester. 3-Hydroxypimeloyl-[acp] methyl ester <=> Enoylpimeloyl-[acp] methyl ester + H2O (R10121, EC 4.2.1.59). Catalysed by 3-hydroxyacyl-[acyl-carrier-protein] dehydratase: Cal7507_3585.
(9) Enoylpimeloyl-[acp] methyl ester => Pimeloyl-[acyl-carrier protein] methyl ester. Enoylpimeloyl-[acp] methyl ester + NADPH + H+ <=> Pimeloyl-[acyl-carrier protein] methyl ester + NADP+ (R10122, EC 1.3.1.10). Catalysed by enoyl-[acyl-carrier protein] reductase I: Cal7507_2628.
(10) Pimeloyl-[acyl-carrier protein] methyl ester => Pimeloyl-[acyl-carrier protein]. Reaction R09725. No gene is listed for this step.

## Further reactions
* 7,8-Diaminononanoate => Dethiobiotin. ATP + 7,8-Diaminononanoate + CO2 <=> ADP + Orthophosphate + Dethiobiotin (R03182, EC 6.3.3.3). Catalysed by dethiobiotin synthetase: Cal7507_1957.
* Biotin => Biotinyl-5'-AMP. ATP + Biotin <=> Diphosphate + Biotinyl-5'-AMP (R01074, EC 6.3.4.15). Catalysed by BirA family transcriptional regulator, biotin operon repressor / biotin---[acetyl-CoA-carboxylase] ligase: Cal7507_1611.
* Biotinyl-5'-AMP => Holo-[carboxylase]. Biotinyl-5'-AMP + Apo-[carboxylase] <=> AMP + Holo-[carboxylase] (R05145, EC 6.3.4.15). Catalysed by BirA family transcriptional regulator, biotin operon repressor / biotin---[acetyl-CoA-carboxylase] ligase: Cal7507_1611.

The pathway described above: Biotin metabolism - Calothrix sp. PCC 7507
KEGG pathway calo00780
Class: Metabolism > Metabolism of cofactors and vitamins

Biotin (vitamin H or vitamin B7) is the essential cofactor of biotin-dependent carboxylases, such as pyruvate carboxylase and acetyl-CoA carboxylase. Mammals cannot synthesize biotin, while in bacteria, fungi, and plants it is synthesized from pimelate thioester through different pathways. In E. coli and many organisms, pimelate thioester is derived from malonyl-ACP. The pathway starts with the methylation to malonyl-ACP methyl ester, followed by the fatty acid chain elongation cycle to form pimeloyl-ACP methyl ester, which is then demethylated to form pimeloyl-ACP. Pimeloyl-ACP is converted to biotin through the final four steps in the biotin bicyclic ring assembly, which are conserved among biotin-producing organisms. In B. subtilis, biotin is derived from pimeloyl-ACP formed by oxidative cleavage of long-chain acyl-ACPs. Some bacteria synthesize biotin from pimeloyl-CoA derived from pimelate. Biotin is covalently attached to biotin-dependent carboxylase by biotin protein ligase, also known as holocarboxylase synthase in mammals, to form an active holocarboxylase. After degradation of the biotinylated carboxylase into biocytin, it is further degraded by biotinidase to release free biotin, which is recycled in holocarboxylase synthesis. Biotin is catabolized by beta-oxidation of the valeric acid side chain or oxidation of sulfur in the heterocyclic ring.

## Modules complete in this genome
* Biotin biosynthesis, BioU pathway, pimeloyl-ACP/CoA => biotin (M00950)
